Cardiolipin Biosynthesis CL(10:0/i-13:0/15:0/a-25:0) (SMP0180669, PW182361)

Organism: Homo sapiens
Category: Metabolite Pathway / Metabolic

Description:
Cardiolipin (CL) is an important component of the inner mitochondrial membrane where it constitutes about 20% of the total lipid composition. It is essential for the optimal function of numerous enzymes that are involved in mitochondrial energy metabolism (Wikipedia). Cardiolipin biosynthesis occurs mainly in the mitochondria, but there also exists an alternative synthesis route for CDP-diacylglycerol that takes place in the endoplasmic reticulum. This second route may supplement this pathway. All membrane-localized enzymes are coloured dark green in the image. First, dihydroxyacetone phosphate (or glycerone phosphate) from glycolysis is used by the cytosolic enzyme glycerol-3-phosphate dehydrogenase [NAD(+)] to synthesize sn-glycerol 3-phosphate. Second, the mitochondrial outer membrane enzyme glycerol-3-phosphate acyltransferase esterifies an acyl-group to the sn-1 position of sn-glycerol 3-phosphate to form 1-acyl-sn-glycerol 3-phosphate (lysophosphatidic acid or LPA). Third, the enzyme 1-acyl-sn-glycerol-3-phosphate acyltransferase converts LPA into phosphatidic acid (PA or 1,2-diacyl-sn-glycerol 3-phosphate) by esterifying an acyl-group to the sn-2 position of the glycerol backbone. PA is then transferred to the inner mitochondrial membrane to continue cardiolipin synthesis. Fourth, magnesium-dependent phosphatidate cytidylyltransferase catalyzes the conversion of PA into CDP-diacylglycerol. Fifth, CDP-diacylglycerol--glycerol-3-phosphate 3-phosphatidyltransferase synthesizes phosphatidylglycerophosphate (PGP). Sixth, phosphatidylglycerophosphatase and protein-tyrosine phosphatase dephosphorylates PGP to form phosphatidylglycerol (PG). Last, cardiolipin synthase catalyzes the synthesis of cardiolipin by transferring a phosphatidyl group from a second CDP-diacylglycerol to PG. It requires a divalent metal cation cofactor.

References:
PMID 16678169, PMID 21173190, PMID 22409430, PMID 18238778, PMID 16460752, PMID 24549054, PMID 7772607, PMID 14702039, PMID 17974005